Citrate cycle (TCA cycle) in Rickettsia rhipicephali str. 3-7-female6-CWPP
Subsystem of KBase model GCF_000284075.1, a genome-scale metabolic model of Rickettsia rhipicephali str. 3-7-female6-CWPP. It holds 11 reactions and 9 genes.
The model file names no subsystems; reactions are grouped by the subsystem or pathway that their identifiers have in BiGG, VMH, KEGG or MetaCyc, so a group may be only a fragment of its pathway.

1. (S)-malate:NAD+ oxidoreductase (rxn00248_c0), EC 1.1.1.299, 1.1.1.37
   NAD + L-Malate <-> NADH + Oxaloacetate + H+  (cytosol)
   Genes: MCC_RS03250

2. acetyl-CoA:oxaloacetate C-acetyltransferase (thioester-hydrolysing) (rxn00256_c0), EC 2.3.3.1, 2.3.3.16, 2.3.3.3
   H2O + Acetyl-CoA + Oxaloacetate -> CoA + H+ + Citrate  (cytosol)
   Genes: MCC_RS00140

3. citrate hydro-lyase (cis-aconitate-forming) (rxn00974_c0), EC 4.2.1.3, 4.2.1.4
   Citrate <-> H2O + cis-Aconitate  (cytosol)
   Genes: MCC_RS06780

4. isocitrate hydro-lyase (cis-aconitate-forming) (rxn01388_c0), EC 4.2.1.3
   Isocitrate <-> H2O + cis-Aconitate  (cytosol)
   Genes: MCC_RS06780

5. Succinate:CoA ligase (ADP-forming) (rxn00285_c0), EC 6.2.1.5
   ATP + CoA + Succinate <-> ADP + Phosphate + Succinyl-CoA  (cytosol)
   Genes: MCC_RS03650 and MCC_RS03655

6. succinyl-CoA:enzyme N6-(dihydrolipoyl)lysine S-succinyltransferase (rxn01872_c0), EC 2.3.1.61
   Succinyl-CoA + Dihydrolipoamide <-> CoA + S-Succinyldihydrolipoamide  (cytosol)
   Genes: MCC_RS01705

7. 3-Carboxy-1-hydroxypropyl-ThPP:lipoamde (rxn02376_c0), EC 1.2.4.2
   Lipoamide + 3-Carboxy-1-hydroxypropyl-ThPP <-> TPP + S-Succinyldihydrolipoamide  (cytosol)
   Genes: MCC_RS01710

8. 2-Oxoglutarate:Thiamin diphosphate 2-oxidoreductase(decarboxylating (rxn00441_c0), EC 1.2.4.2
   2-Oxoglutarate + TPP + H+ -> CO2 + 3-Carboxy-1-hydroxypropyl-ThPP  (cytosol)
   Genes: MCC_RS01710

9. (S)-malate hydro-lyase (fumarate-forming) (rxn00799_c0), EC 4.2.1.2
   L-Malate <-> H2O + Fumarate  (cytosol)
   Genes: MCC_RS05740

10. Isocitrate:NADP+ oxidoreductase (decarboxylating) (rxn01387_c0), EC 1.1.1.42
   NADP + Isocitrate <-> NADPH + H+ + Oxalosuccinate  (cytosol)
   Genes: MCC_RS02390

11. oxalosuccinate carboxy-lyase (2-oxoglutarate-forming) (rxn00199_c0), EC 1.1.1.42, 4.1.1.-
   H+ + Oxalosuccinate -> CO2 + 2-Oxoglutarate  (cytosol)
   Genes: MCC_RS02390

Genes: MCC_RS02390, MCC_RS01710, MCC_RS01705, MCC_RS03250, MCC_RS03650, MCC_RS03655, MCC_RS05740, MCC_RS06780, MCC_RS00140